BiGGr 562_13958: genome-scale metabolic model of Escherichia coli (genome 562.13958)
A strain model in the BiGGr repository.

The model has 2732 reactions, 1935 metabolites and 1548 genes. Metabolites by compartment: cytosol 1126, periplasm 467, extracellular space 342.
The model file names no subsystems; reactions are grouped by the subsystem or pathway that their identifiers have in BiGG, VMH, KEGG or MetaCyc, so a group may be only a fragment of its pathway.

Subsystems (reactions, genes):
- Reactions with no subsystem: 579, 265
- Exchange and demand reactions: 337, 0
- Transport, Inner Membrane: 301, 280
- Transport, Outer Membrane Porin: 268, 9
- Alternate Carbon Metabolism: 208, 214
- Cofactor and Prosthetic Group Biosynthesis: 145, 132
- Transport: 132, 107
- Nucleotide Salvage Pathway: 128, 84
- Inorganic Ion Transport and Metabolism: 68, 68
- Cell Envelope Biosynthesis: 54, 41
- Oxidative Phosphorylation: 49, 94
- Glycerophospholipid metabolism: 39, 11
- Transport, Outer Membrane: 39, 21
- Arginine and proline metabolism: 38, 40
- Membrane Lipid Metabolism: 29, 10
- Purine and Pyrimidine Biosynthesis: 26, 21
- Tyrosine, Tryptophan, and Phenylalanine Metabolism: 24, 24
- Lipopolysaccharide Biosynthesis / Recycling: 22, 23
- Threonine and Lysine Metabolism: 19, 25
- Glycolysis / Gluconeogenesis: 18, 32
- Glycine and Serine Metabolism: 18, 20
- Valine, leucine, and isoleucine metabolism: 16, 16
- Nitrogen metabolism: 14, 12
- Methionine Metabolism: 14, 10
- Citric Acid Cycle: 12, 21
- Cysteine Metabolism: 12, 20
- Pentose phosphate pathway: 12, 14
- Nucleotide Metabolism: 9, 9
- Pyruvate metabolism: 9, 34
- Methylglyoxal Metabolism: 9, 10
- Alanine and Aspartate Metabolism: 8, 12
- Histidine metabolism: 8, 9
- Metabolite Repair: 8, 2
- Anaplerotic Reactions: 7, 10
- Folate Metabolism: 7, 8
- Cofactor and Prosthetic Group Metabolism: 5, 7
- Glyoxylate Metabolism: 5, 4
- Murein Recycling: 5, 5
- Glutamate metabolism: 4, 6
- Purine metabolism: 3, 2
- Amino Acid Metabolism: 2, 2
- Carbohydrates and related molecules: 2, 4
- Alternate Carbon: 2, 1
- Inorganic polyphosphates metabolism: 1, 3
- Vitamins & Cofactor Biosynthesis: 1, 1
- Nicotinate and nicotinamide metabolism: 1, 2
- Cell Wall/Membrane/Envelope Metabolism: 1, 1
- Folate biosynthesis: 1, 1
- Nucleotides and nucleic acids: 1, 0
- Carbohydrate Metabolism: 1, 1
- Pyrimidine metabolism: 1, 2
- Glycine, serine and threonine metabolism: 1, 1
- Alternate Carbon and Nitrogen source, Amines and Polyamines Metabolism: 1, 1
- Galactose metabolism: 1, 1
- Amino acids and related molecules: 1, 1
- ROS Detoxification: 1, 2
- Other Amino Acid Metabolism: 1, 1
- Biomass and maintenance functions: 1, 0
- Benzoate degradation: 1, 1
- Glutathione metabolism: 1, 1
- Vitamin B6 metabolism: 1, 1

Biomass reaction Biomass reaction: 0.000223 (6R)-10-formyltetrahydrofolate(2-) [cytosol] + 2.6e-05 di-mu-sulfido-diiron(2+) [cytosol] + 0.000223 3-(all-trans-octaprenyl)benzene-1,2-diol [cytosol] + 0.00026 tetra-mu3-sulfido-tetrairon(2+) [cytosol] + 0.513689 L-alanine [cytosol] + 0.000223 (S)-S-adenosyl-L-methionine [cytosol] + 0.295792 L-argininium(1+) [cytosol] + 0.241055 L-asparagine [cytosol] + 0.241055 L-aspartate(1-) [cytosol] + 75.5522 ATP(4-) [cytosol] + 2e-06 biotinate [cytosol] + 0.005205 calcium(2+) [cytosol] + 0.005205 chloride [cytosol] + 0.000576 coenzyme A(4-) [cytosol] + 2.5e-05 cobalt(2+) [cytosol] + 0.133508 CTP(4-) [cytosol] + 0.000709 copper(2+) [cytosol] + 0.09158 L-cysteine zwitterion [cytosol] + 0.026166 dATP(4-) [cytosol] + 0.027017 dCTP(4-) [cytosol] + 0.027017 dGTP(4-) [cytosol] + 0.026166 dTTP(4-) [cytosol] + 0.000223 Flavin adenine dinucleotide oxidized [cytosol] + 0.006715 iron(2+) [cytosol] + 0.007808 iron(3+) [cytosol] + 0.26316 L-glutamine [cytosol] + 0.26316 L-glutamate(1-) [cytosol] + 0.612638 glycine [cytosol] + 0.215096 GTP(4-) [cytosol] + 70.0288 water [cytosol] + 0.094738 L-histidine zwitterion [cytosol] + 0.290529 L-isoleucine zwitterion [cytosol] + 0.195193 potassium(1+) [cytosol] + 0.019456 (KDO)2-lipid IVA(6-) [extracellular space] + 0.450531 L-leucine zwitterion [cytosol] + 0.343161 L-lysinium(1+) [cytosol] + 0.153686 L-methionine [cytosol] + 0.008675 magnesium(2+) [cytosol] + 0.000223 (6R)-5,10-methylenetetrahydrofolate(2-) [cytosol] + 0.000691 manganese(2+) [cytosol] + 7e-06 molybdate [cytosol] + 0.013894 Two disacharide linked murein units, pentapeptide crosslinked tetrapeptide (A2pm->D-ala) (middle of chain) [periplasm] + 0.001831 NAD(1-) [cytosol] + 0.000447 NADP(3-) [cytosol] + 0.013013 ammonium [cytosol] + 0.000323 nickel(2+) [cytosol] + 0.063814 1,2-dihexadecanoyl-sn-glycero-3-phosphoethanolamine zwitterion [periplasm] + 0.075214 Phosphatidylethanolamine (dihexadec-9enoyl, n-C16:1) [periplasm] + 0.185265 L-phenylalanine zwitterion [cytosol] + 0.000223 ferroheme b(2-) [cytosol] + 0.221055 L-proline [cytosol] + 0.000223 pyridoxal 5'-phosphate(2-) [cytosol] + 0.000223 riboflavin [cytosol] + 0.215792 L-serine [cytosol] + 0.000223 siroheme(8-) [cytosol] + 0.004338 sulfate [cytosol] + 9.8e-05 succinyl-CoA(5-) [cytosol] + 0.000223 (6S)-5,6,7,8-tetrahydrofolate(2-) [cytosol] + 0.000223 thiamine(1+) diphosphate(3-) [cytosol] + 0.253687 L-threonine zwitterion [cytosol] + 0.056843 L-tryptophan zwitterion [cytosol] + 0.137896 L-tyrosine [cytosol] + 5.5e-05 ditrans,polycis-undecaprenyl diphosphate(3-) [cytosol] + 0.144104 UTP(4-) [cytosol] + 0.423162 L-valine zwitterion [cytosol] + 0.000341 zinc(2+) [cytosol] => 75.3772 ADP(3-) [cytosol] + 75.3772 hydron [cytosol] + 75.3732 hydrogenphosphate [cytosol] + 0.773903 diphosphate(3-) [cytosol]

Biomass reaction Biomass reaction: 0.000223 (6R)-10-formyltetrahydrofolate(2-) [cytosol] + 0.000223 2-demethylmenaquinol-8 [cytosol] + 2.5e-05 di-mu-sulfido-diiron(2+) [cytosol] + 0.000248 tetra-mu3-sulfido-tetrairon(2+) [cytosol] + 0.000223 5-Methyltetrahydrofolate [cytosol] + 0.000279 acetyl-CoA(4-) [cytosol] + 0.000223 cobamamide [cytosol] + 0.499149 L-alanine [cytosol] + 0.000223 (S)-S-adenosyl-L-methionine [cytosol] + 0.28742 L-argininium(1+) [cytosol] + 0.234232 L-asparagine [cytosol] + 0.234232 L-aspartate(1-) [cytosol] + 75.5522 ATP(4-) [cytosol] + 2e-06 biotinate [cytosol] + 0.004952 calcium(2+) [cytosol] + 0.000223 chorismate(2-) [cytosol] + 0.004952 chloride [cytosol] + 0.002944 Cardiolipin (tetrahexadecanoyl, n-C16:0) [periplasm] + 0.00229 Cardiolipin (tetrahexadec-9-enoyl, n-C16:1) [periplasm] + 0.00118 Cardiolipin (tetraoctadec-11-enoyl, n-C18:1) [periplasm] + 0.000168 coenzyme A(4-) [cytosol] + 2.4e-05 cobalt(2+) [cytosol] + 0.008151 Core oligosaccharide lipid A [extracellular space] + 0.129799 CTP(4-) [cytosol] + 0.000674 copper(2+) [cytosol] + 0.088988 L-cysteine zwitterion [cytosol] + 0.024805 dATP(4-) [cytosol] + 0.025612 dCTP(4-) [cytosol] + 0.025612 dGTP(4-) [cytosol] + 0.024805 dTTP(4-) [cytosol] + 0.000223 enterobactin [cytosol] + 0.000223 Flavin adenine dinucleotide oxidized [cytosol] + 0.006388 iron(2+) [cytosol] + 0.007428 iron(3+) [cytosol] + 0.255712 L-glutamine [cytosol] + 0.255712 L-glutamate(1-) [cytosol] + 0.595297 glycine [cytosol] + 0.154187 Glycogen [cytosol] + 0.000223 glutathionate(1-) [cytosol] + 0.209121 GTP(4-) [cytosol] + 70.0288 water [cytosol] + 0.000223 ferroheme o(2-) [cytosol] + 0.092056 L-histidine zwitterion [cytosol] + 0.282306 L-isoleucine zwitterion [cytosol] + 0.18569 potassium(1+) [cytosol] + 0.437778 L-leucine zwitterion [cytosol] + 3e-06 Lipoate (protein bound) [cytosol] + 0.333448 L-lysinium(1+) [cytosol] + 3.1e-05 malonyl-CoA(5-) [cytosol] + 0.149336 L-methionine [cytosol] + 0.008253 magnesium(2+) [cytosol] + 0.000223 (6R)-5,10-methylenetetrahydrofolate(2-) [cytosol] + 0.000658 manganese(2+) [cytosol] + 7e-06 molybdate [cytosol] + 7e-06 Molybdopterin cytosine dinucleotide [cytosol] + 7e-06 Molybdopterin guanine dinucleotide [cytosol] + 0.000223 menaquinol-8 [cytosol] + 0.001345 Two linked disacharide tripeptide murein units (uncrosslinked, middle of chain) [periplasm] + 0.000605 Two disacharide linked murein units, tripeptide crosslinked tetrapeptide (A2pm->D-ala) (middle of chain) [periplasm] + 0.005381 Two linked disacharide tetrapeptide murein units (uncrosslinked, middle of chain) [periplasm] + 0.005448 Two disacharide linked murein units, tetrapeptide corsslinked tetrapeptide (A2pm->D-ala) (middle of chain) [periplasm] + 0.000673 Three disacharide linked murein units (tetrapeptide crosslinked tetrapeptide (A2pm->D-ala) & tetrapeptide corsslinked tetrapeptide (A2pm->D-ala)) (middle of chain) [periplasm] + 0.001787 NAD(1-) [cytosol] + 4.5e-05 NADH(2-) [cytosol] + 0.000112 NADP(3-) [cytosol] + 0.000335 NADPH(4-) [cytosol] + 0.012379 ammonium [cytosol] + 0.000307 nickel(2+) [cytosol] + 0.044164 1,2-dihexadecanoyl-sn-glycero-3-phosphoethanolamine zwitterion [periplasm] + 0.03435 Phosphatidylethanolamine (dihexadec-9enoyl, n-C16:1) [periplasm] + 0.017704 Phosphatidylethanolamine (dioctadec-11-enoyl, n-C18:1) [periplasm] + 0.010599 Phosphatidylglycerol (dihexadecanoyl, n-C16:0) [periplasm] + 0.008244 Phosphatidylglycerol (dihexadec-9-enoyl, n-C16:1) [periplasm] + 0.004249 Phosphatidylglycerol (dioctadec-11-enoyl, n-C18:1) [periplasm] + 0.180021 L-phenylalanine zwitterion [cytosol] + 0.000223 ferroheme b(2-) [cytosol] + 0.214798 L-proline [cytosol] + 0.03327 1,4-butanediammonium [cytosol] + 0.000223 pyridoxal 5'-phosphate(2-) [cytosol] + 0.000223 ubiquinol-8 [cytosol] + 0.000223 riboflavin [cytosol] + 0.209684 L-serine [cytosol] + 0.000223 siroheme(8-) [cytosol] + 0.004126 sulfate [cytosol] + 0.006744 spermidine(3+) [cytosol] + 9.8e-05 succinyl-CoA(5-) [cytosol] + 0.000223 (6S)-5,6,7,8-tetrahydrofolate(2-) [cytosol] + 0.000223 thiamine(1+) diphosphate(3-) [cytosol] + 0.246506 L-threonine zwitterion [cytosol] + 0.055234 L-tryptophan zwitterion [cytosol] + 0.133993 L-tyrosine [cytosol] + 5.5e-05 ditrans,polycis-undecaprenyl diphosphate(3-) [cytosol] + 0.140101 UTP(4-) [cytosol] + 0.411184 L-valine zwitterion [cytosol] + 0.000324 zinc(2+) [cytosol] => 75.3772 ADP(3-) [cytosol] + 75.3772 hydron [cytosol] + 75.3732 hydrogenphosphate [cytosol] + 0.749831 diphosphate(3-) [cytosol]